ML_bin_26_pep (JianfengLiu1/Biohydrogen_GEMs_iMeta): Transport, Outer Membrane Porin
Organism: an organism or community that the file does not name
23 reactions and 1 gene.
The model file names no subsystems; reactions are grouped by the subsystem or pathway that their identifiers have in BiGG, VMH, KEGG or MetaCyc, so a group may be only a fragment of its pathway.

1. CO2 transport via diffusion (extracellular to periplasm)
   CO2 [extracellular space] ⇌ CO2 [periplasm]
   Genes: none (spontaneous)

2. Hydrogen peroxide transport via diffusion (external)
   Hydrogen peroxide [extracellular space] ⇌ Hydrogen peroxide [periplasm]
   Genes: none (spontaneous)

3. H2O transport via diffusion (extracellular to periplasm)
   H2O [extracellular space] ⇌ H2O [periplasm]
   Genes: none (spontaneous)

4. Hydrogen transport via diffusion (extracellular to periplasm)
   Hydrogen [extracellular space] ⇌ Hydrogen [periplasm]
   Genes: ML_bin_26_GM001987

5. Ammonia transport via diffusion (extracellular to periplasm)
   Ammonium [extracellular space] ⇌ Ammonium [periplasm]
   Genes: none (spontaneous)

6. Oxygen transport via diffusion (extracellular to periplasm)
   O2 [extracellular space] ⇌ O2 [periplasm]
   Genes: none (spontaneous)

Boundary reactions, extracellular space, both ways: Meso-2,6-Diaminoheptanedioate; 4-Aminobutanoate; N-Acetyl-D-glucosamine(anhydrous)N-Acetylmuramic acid; Calcium; Cadmium; Citrate; Cellobiose; D-Alanine; Decanoate (n-C10:0); Sn-Glycero-3-phosphoethanolamine; Hexanoate (n-C6:0); Lactose; Magnesium; Octanoate (n-C8:0); Propionate (n-C3:0); L-Proline; D-Xylose.